One subsystem of Model Exported from COBRA Toolbox (emilpaulitz/PCM), a genome-scale metabolic model of an organism or community that the file does not name: 3 reactions and 6 genes.

1. Tetrahydrodipicolinate synthase, EC 4.3.3.7
   Pyruvate + Aspartate 4-semialdehyde => H2O, water + H+, proton + (2S,4S)-4-Hydroxy-2,3,4,5-tetrahydrodipicolinate  (chloroplast)
   Genes: lcl_NW_006238934.1_prot_XP_006339157.1_1544 or lcl_NW_006238934.1_prot_XP_015165408.1_1543 or lcl_NW_006239319.1_prot_XP_006362380.1_30408

2. DAP aminotransferase, EC 2.6.1.83
   H2O, water + Glutamate + H+, proton + 2,3,4,5-Tetrahydrodipicolinate => alpha-Ketoglutarate, 2-Oxoglutarate + Diaminopimelate  (chloroplast)
   Genes: LOC102597847

3. DAP decarboxylase, EC 4.1.1.20
   H+, proton + meso-Diaminopimelate => CO2, carbon dioxide + Lysine  (chloroplast)
   Genes: LOC102593561 or lcl_NW_006239449.1_prot_XP_006365126.1_33905

Subsystem: lysine synthesis